One subsystem of SRR9219983.asm1 (Gibbons-Lab/2021_microbiome_course_data), a genome-scale metabolic model of an organism or community that the file does not name: 146 reactions and 193 genes.
The model file names no subsystems; reactions are grouped by the subsystem or pathway that their identifiers have in BiGG, VMH, KEGG or MetaCyc, so a group may be only a fragment of its pathway.

1. S-Propane-1,2-diol facilitated transport
   (S)-Propane-1,2-diol [extracellular space] <=> (S)-Propane-1,2-diol [cytosol]
   Genes: k141_75_24
   MetaNetX MNXR94684

2. Lacaldehyde reductase (S-propane-1,2-diol forming), EC 1.1.1.77
   H+ + L-Lactaldehyde + NADH <=> (S)-Propane-1,2-diol + NAD+  (cytosol)
   Genes: k141_186_4 or k141_204_11 or k141_210_12 or k141_34_20 or k141_40_38
   Rhea 15933, 15934; KEGG R02258; MetaNetX MNXR95714

3. 1,3-propanediol dehydrogenase
   3-Hydroxypropanal + H+ + NADPH <=> 1,3-Propanediol + NADP+  (cytosol)
   Genes: k141_86_33

4. 2-dehydro-D-gluconate reductase (NADH)
   2-Dehydro-D-gluconate + H+ + NADH => D-Gluconate + NAD+  (cytosol)
   Genes: k141_73_99
   Rhea 27910, 27911; MetaNetX MNXR94783

5. 5-keto-D-gluconate 5-reductase
   D-Gluconate + NAD+ <=> 5-Dehydro-D-gluconate + H+ + NADH  (cytosol)
   Genes: k141_100_2 or k141_216_14

6. 5-dehydro-D-gluconate reductase, EC 1.1.1.69
   5-Dehydro-D-gluconate + H+ + NADPH => D-Gluconate + NADP+  (cytosol)
   Genes: k141_100_2
   Rhea 23936, 23937; KEGG R01740; MetaNetX MNXR95065

7. Gluconokinase, EC 2.7.1.12
   ATP + D-Gluconate => 6-Phospho-D-gluconate + ADP + H+  (cytosol)
   Genes: k141_109_138 or k141_247_3
   Rhea 19433, 19434; KEGG R01737; MetaNetX MNXR100390

8. Phosphogluconate phosphatase
   6-Phospho-D-gluconate + H2O => D-Gluconate + Phosphate  (cytosol)
   Genes: k141_122_12 or k141_204_73

9. L-idonate 5-dehydrogenase, EC 1.1.1.264, 1.1.1.366
   5-Dehydro-D-gluconate + H+ + NADH <=> L-Idonate + NAD+  (cytosol)
   Rhea 21172, 21173; KEGG R05683; MetaNetX MNXR100801

10. 2-dehydro-D-gluconate reductase (NADPH), EC 1.1.1.215
   2-Dehydro-D-gluconate + H+ + NADPH => D-Gluconate + NADP+  (cytosol)
   Genes: k141_73_99
   Rhea 16653, 16654; KEGG R01739; MetaNetX MNXR94784

11. Arbutin 6-phosphate glucohydrolase, EC 3.2.1.86
   Arbutin 6-phosphate + H2O => D-Glucose 6-phosphate + Hydroquinone  (cytosol)
   Genes: k141_0_23 or k141_110_12 or k141_203_38 or k141_226_8 or (k141_0_23 and k141_226_8)
   MetaNetX MNXR95165

12. Fructoselysine phosphate deglycase
   Fructoselysine Phosphate + H2O <=> D-Glucose 6-phosphate + L-Lysine  (cytosol)
   Genes: k141_181_82
   MetaNetX MNXR99653

13. Phosphoglucomutase, EC 5.4.2.2, 5.4.2.5, 5.4.2.8
   D-Glucose 1-phosphate <=> D-Glucose 6-phosphate  (cytosol)
   Genes: k141_122_12 or k141_168_16 or k141_199_46 or k141_202_23 or k141_57_42 or k141_76_20
   KEGG R08639; MetaNetX MNXR102548

14. Acetyl-CoA:acetoacetyl-CoA transferase, EC 2.8.3.8, 2.8.3.9
   Acetoacetate + Acetyl-CoA => Acetoacetyl-CoA + Acetate  (cytosol)
   Genes: k141_209_11 or (k141_21_18 and k141_21_19)
   Rhea 27806, 27807; KEGG R01359; MetaNetX MNXR95193

15. N-acetylmuramate 6-phosphate hydrolase, EC 4.2.1.126
   N-acetylmuramate 6-phosphate + H2O => N-Acetyl-D-glucosamine 6-phosphate + D-Lactate  (cytosol)
   Genes: k141_6_35
   Rhea 26410, 26411; KEGG R08555; MetaNetX MNXR95273

16. N-acetylglucosamine-6-phosphate deacetylase, EC 3.5.1.25
   N-Acetyl-D-glucosamine 6-phosphate + H2O => Acetate + D-Glucosamine 6-phosphate  (cytosol)
   Genes: k141_181_74
   Rhea 22936, 22937; KEGG R02059; MetaNetX MNXR95528

17. Glucosamine-6-phosphate deaminase, EC 3.5.99.6
   D-Glucosamine 6-phosphate + H2O => D-Fructose 6-phosphate + Ammonium  (cytosol)
   Genes: k141_181_76
   KEGG R00765; MetaNetX MNXR99905

18. D-fructose 6-phosphate phosphatase
   D-Fructose 6-phosphate + H2O => D-Fructose + Phosphate  (cytosol)
   Genes: k141_122_12 or k141_157_47 or k141_178_43 or k141_39_15 or k141_43_23 or k141_80_11
   MetaNetX MNXR99077

19. Hexokinase (D-fructose:ATP), EC 2.7.1.1, 2.7.1.4
   ATP + D-Fructose => ADP + D-Fructose 6-phosphate + H+  (cytosol)
   Genes: k141_176_42 or k141_34_28 or k141_40_15 or k141_73_34 or k141_98_8
   KEGG R00867; MetaNetX MNXR100614

20. Mannitol-1-phosphate 5-dehydrogenase, EC 1.1.1.17
   D-Mannitol 1-phosphate + NAD+ <=> D-Fructose 6-phosphate + H+ + NADH  (cytosol)
   Genes: k141_57_17
   Rhea 19661, 19662; KEGG R02703; MetaNetX MNXR101311

21. Mannose-6-phosphate isomerase, EC 5.3.1.8
   D-Mannose 6-phosphate <=> D-Fructose 6-phosphate  (cytosol)
   Genes: k141_196_22 or k141_202_36 or k141_41_14 or k141_45_10 or k141_85_23
   KEGG R01819; MetaNetX MNXR101382

22. Sorbitol-6-phosphate dehydrogenase, EC 1.1.1.140
   NAD+ + D-Sorbitol 6-phosphate <=> D-Fructose 6-phosphate + H+ + NADH  (cytosol)
   Genes: k141_222_17
   Rhea 19837, 19838; KEGG R05607; MetaNetX MNXR104285

23. Xylose isomerase, EC 5.3.1.5
   D-Glucose <=> D-Fructose  (cytosol)
   Genes: k141_247_4
   Rhea 28546, 28547; KEGG R00307; MetaNetX MNXR105254

24. N-acetylmannosamine 6-phosphate epimerase, EC 5.1.3.9
   N-Acetyl-D-mannosamine 6-phosphate <=> N-Acetyl-D-glucosamine 6-phosphate  (cytosol)
   Rhea 25257, 25258; KEGG R02087; MetaNetX MNXR95804

25. Alcohol dehydrogenase (butanol), EC 1.1.1.-
   Butanol + NAD+ <=> Butanal + H+ + NADH  (cytosol)
   Genes: k141_196_11 or k141_34_20
   Rhea 33199, 33200; KEGG R03544; MetaNetX MNXR95728

26. Aldehyde dehydrogenase (butanal, NAD)
   Butanal + H2O + NAD+ => Butyrate (n-C4:0) + 2 H+ + NADH  (cytosol)
   Genes: k141_186_4 or k141_43_98 or k141_89_64
   MetaNetX MNXR95755

27. Acetyl-CoA:butyrate-CoA transferase, EC 2.8.3.8
   Acetyl-CoA + Butyrate (n-C4:0) => Acetate + Butanoyl-CoA  (cytosol)
   Genes: k141_21_18 or (k141_21_18 and k141_21_19)
   MetaNetX MNXR96217

28. Aldehyde dehydrogenase (phenylacetaldehyde, NAD), EC 1.2.1.39, 1.2.1.5
   H2O + NAD+ + Phenylacetaldehyde <=> 2 H+ + NADH + Phenylacetic acid  (cytosol)
   Genes: k141_110_41 or k141_186_4 or k141_89_64
   Rhea 21392, 21393; KEGG R02536; MetaNetX MNXR95743

29. Aldehyde dehydrogenase (propanal, NADP)
   H2O + NADP+ + Propanal => 2 H+ + NADPH + Propionate (n-C3:0)  (cytosol)
   Genes: k141_110_41 or k141_86_33
   MetaNetX MNXR95754

30. Propionate kinase, EC 2.7.2.15
   ADP + Propanoyl phosphate <=> ATP + Propionate (n-C3:0)  (cytosol)
   Genes: k141_211_46
   MetaNetX MNXR95897

31. Allantoate amidohydrolase, EC 3.5.3.9
   Allantoate + 2 H2O + 2 H+ => CO2 + 2 Ammonium + (-)-Ureidoglycolate  (cytosol)
   Genes: k141_6_8
   Rhea 32279, 32280; MetaNetX MNXR95768

32. Altronate hydrolase, EC 4.2.1.7
   D-Altronate => 2-Dehydro-3-deoxy-D-gluconate + H2O  (cytosol)
   Genes: k141_6_114
   Rhea 15957, 15958; KEGG R01540; MetaNetX MNXR138045

33. 2-dehydro-3-deoxygluconokinase, EC 2.7.1.178, 2.7.1.45
   2-Dehydro-3-deoxy-D-gluconate + ATP => 2-Dehydro-3-deoxy-D-gluconate 6-phosphate + ADP + H+  (cytosol)
   Genes: k141_241_4
   Rhea 14797, 14798; KEGG R01541; MetaNetX MNXR138209

34. N-acetyl-D-mannosamine kinase, EC 2.7.1.60
   N-Acetyl-D-mannosamine + ATP => N-Acetyl-D-mannosamine 6-phosphate + ADP + H+  (cytosol)
   Genes: k141_122_6 or k141_181_71 or k141_181_90 or k141_34_79
   Rhea 25253, 25254; KEGG R02705; MetaNetX MNXR95805

35. L-arabinose isomerase, EC 5.3.1.4, 5.3.1.5
   L-Arabinose <=> L-Ribulose  (cytosol)
   Genes: k141_200_10
   MetaNetX MNXR95922

36. L-ribulokinase (L-ribulose), EC 2.7.1.16
   ATP + L-Ribulose => ADP + H+ + L-Ribulose 5-phosphate  (cytosol)
   Genes: k141_109_138 or k141_150_2
   Rhea 22072, 22073; KEGG R02439; MetaNetX MNXR103433

37. L-ribulose-phosphate 4-epimerase, EC 5.1.3.4
   L-Ribulose 5-phosphate <=> D-Xylulose 5-phosphate  (cytosol)
   Genes: k141_200_12 or k141_211_34
   Rhea 22368, 22369; KEGG R05850; MetaNetX MNXR103434

38. L-ascorbate 6-phosphate lactonase, EC 3.1.1.-
   L-ascorbate-6-phosphate + H2O => 3-keto-L-gulonate-6-phosphate + H+  (cytosol)
   Rhea 28803, 28804; KEGG R07677; MetaNetX MNXR138067

39. 3-keto-L-gulonate 6-phosphate decarboxylase, EC 4.1.1.85
   3-keto-L-gulonate-6-phosphate + H+ => CO2 + L-Xylulose 5-phosphate  (cytosol)
   Rhea 14353, 14354; KEGG R07125; MetaNetX MNXR100935

40. L-xylulose 5-phosphate 3-epimerase, EC 5.-.-.-, 5.1.3.22
   L-Xylulose 5-phosphate => L-Ribulose 5-phosphate  (cytosol)
   Rhea 18497, 18498; KEGG R03244; MetaNetX MNXR105224

41. 6-phospho-beta-glucosidase
   6-Phospho-beta-D-glucosyl-(1,4)-D-glucose + H2O => D-Glucose 6-phosphate + D-Glucose  (cytosol)
   Genes: k141_0_23 or k141_110_12 or k141_181_2 or k141_203_38 or k141_21_29 or k141_226_8
   MetaNetX MNXR96242

42. 3,5-cyclic-nucleotide phosphodiesterase
   Cyclic diguanosine monophosphate + H2O => 5-Phosphoguanylyl(3->5)guanosine + H+  (cytosol)
   Genes: k141_122_91 or k141_158_4 or k141_167_24 or k141_167_66 or k141_17_45 or k141_17_48 or k141_199_19 or k141_20_6 or k141_20_7 or k141_39_68 or k141_48_16 or k141_80_39 or k141_85_5
   MetaNetX MNXR96524

43. 2,3-diaminopropionate amonnia lyase, EC 4.3.1.15
   2,3-diaminopropionate + H2O + H+ => 2 Ammonium + Pyruvate  (cytosol)
   Genes: k141_11_29 or k141_192_54
   Rhea 22084, 22085; KEGG R00195; MetaNetX MNXR97138

44. 2-dehydro-3-deoxy-D-arabinonate Aldolase
   2-dehydro-3-deoxy-D-arabinonate <=> Glycolaldehyde + Pyruvate  (cytosol)
   Genes: k141_226_104

45. 2-dehydro-3-deoxy-6-phosphogalactonate aldolase, EC 4.1.2.21, 4.1.2.55
   2-Dehydro-3-deoxy-D-galactonate 6-phosphate <=> Glyceraldehyde 3-phosphate + Pyruvate  (cytosol)
   Genes: k141_40_25
   Rhea 24464, 24465; KEGG R01064; MetaNetX MNXR97220

46. Glyceraldehyde-3-phosphate phosphatase
   Glyceraldehyde 3-phosphate + H2O => D-Glyceraldehyde + Phosphate  (cytosol)
   Genes: k141_76_20

47. Alcohol dehydrogenase (glycerol), EC 1.1.1.21, 1.1.1.72
   D-Glyceraldehyde + H+ + NADH <=> Glycerol + NAD+  (cytosol)
   Genes: k141_110_41 or k141_196_11 or k141_34_20 or k141_40_11 or k141_43_98 or (k141_113_2 and k141_89_61)
   Rhea 30027, 30028; KEGG R01036; MetaNetX MNXR95709

48. Glycerol dehydrogenase, EC 1.1.1.6
   Glycerol + NAD+ => Dihydroxyacetone + H+ + NADH  (cytosol)
   Genes: k141_39_50
   Rhea 13769, 13770; KEGG R01034; MetaNetX MNXR100326

49. Dihydroxyacetone phosphotransferase, EC 2.7.1.121
   Dihydroxyacetone + Phosphoenolpyruvate => Dihydroxyacetone phosphate + Pyruvate  (cytosol)
   Genes: (k141_130_62 and k141_34_12) or (k141_130_62 and k141_34_12 and k141_57_56) or (k141_130_63 and k141_130_64 and k141_172_14 and k141_34_14 and k141_57_56)
   Rhea 18381, 18382; KEGG R01012; MetaNetX MNXR97364

50. Alkaline phosphatase, EC 3.1.3.1, 3.1.3.2
   Dihydroxyacetone phosphate + H2O => Dihydroxyacetone + Phosphate  (cytosol)
   Genes: k141_122_12
   Rhea 51728, 51729; KEGG R01010; MetaNetX MNXR95764

51. L-fuculose 1-phosphate aldolase, EC 4.1.2.17
   L-Fuculose 1-phosphate <=> Dihydroxyacetone phosphate + L-Lactaldehyde  (cytosol)
   Genes: k141_200_12 or k141_82_4
   Rhea 12933, 12934; KEGG R02262; MetaNetX MNXR99470

52. Glycerol-3-phosphate dehydrogenase (NADP), EC 1.1.1.94
   Glycerol 3-phosphate + NADP+ <=> Dihydroxyacetone phosphate + H+ + NADPH  (cytosol)
   Genes: k141_211_17
   Rhea 11096, 11097; KEGG R00844; MetaNetX MNXR99877

53. Tagatose-bisphosphate aldolase, EC 4.1.2.40
   D-Tagatose 1,6-biphosphate <=> Dihydroxyacetone phosphate + Glyceraldehyde 3-phosphate  (cytosol)
   Genes: k141_109_130 or (k141_109_130 and k141_116_26)
   Rhea 22948, 22949; KEGG R01069; MetaNetX MNXR104798

54. Lactaldehyde dehydrogenase, EC 1.2.1.22
   H2O + L-Lactaldehyde + NAD+ => 2 H+ + L-Lactate + NADH  (cytosol)
   Genes: k141_110_41 or k141_186_4 or k141_40_23 or k141_43_98 or k141_89_64
   Rhea 14277, 14278; KEGG R01446; MetaNetX MNXR101018

55. Methylisocitrate lyase, EC 4.1.3.30
   Methylisocitrate <=> Pyruvate + Succinate  (cytosol)
   Genes: k141_91_3
   Rhea 16809, 16810; KEGG R00409; MetaNetX MNXR101415

56. 3-oxoacid CoA-transferase (Succinyl-CoA: 3-methylbutanoate)
   3-Methylbutanoic acid + Succinyl-CoA <=> Isovaleryl-CoA + Succinate  (cytosol)
   Genes: k141_130_21
   MetaNetX MNXR102149

57. 3-Methylbutanoyl-CoA:(acceptor) 2,3-oxidoreductase, EC 1.3.8.4, 1.3.8.7, 1.3.99.10
   FAD + Isovaleryl-CoA <=> 3-Methylbut-2-enoyl-CoA + FADH2  (cytosol)
   Genes: k141_196_26
   Rhea 12276, 12277; KEGG R04095; MetaNetX MNXR95318

58. Propanoyl-CoA: succinate CoA-transferase, EC 2.8.3.1
   Propanoyl-CoA + Succinate => Propionate (n-C3:0) + Succinyl-CoA  (cytosol)
   Genes: k141_130_21
   MetaNetX MNXR103103

59. Glycerol kinase, EC 2.7.1.30
   ATP + Glycerol => ADP + Glycerol 3-phosphate + H+  (cytosol)
   Genes: k141_109_138 or k141_75_22
   Rhea 21644, 21645; KEGG R00847; MetaNetX MNXR100348

60. Glycerol-3-phosphatase, EC 3.1.3.2, 3.1.3.21
   Glycerol 3-phosphate + H2O => Glycerol + Phosphate  (cytosol)
   Genes: k141_178_43 or k141_34_87 or k141_39_15 or k141_80_11
   KEGG R00841; MetaNetX MNXR99894

61. Diacetylchitobiose-6-phosphate hydrolase
   Diacetylchitobiose-6-phosphate + H2O => N-Acetyl-D-glucosamine 6-phosphate + N-Acetyl-D-glucosamine  (cytosol)
   Genes: k141_226_8 or k141_226_9
   MetaNetX MNXR96671

62. 2,4-dihydroxyhept-2-ene-1,7-dioic acid aldolase, EC 4.1.2.52
   2,4-Dihydroxyhept-2-enedioate => Pyruvate + Succinic semialdehyde  (cytosol)
   KEGG R01647; MetaNetX MNXR138233

63. 2,5-diketo-D-gluconate reductase
   2,5-diketo-D-gluconate + H+ + NADPH => 2-Dehydro-L-gulonate + NADP+  (cytosol)
   Genes: k141_109_136 or k141_132_14 or k141_209_8
   MetaNetX MNXR97489

64. 2-Dehydro-L-gulonate reductase to gluconate (NADH)
   2-Dehydro-L-gulonate + H+ + NADH => D-Gluconate + NAD+  (cytosol)
   Genes: k141_131_4 or k141_73_99
   MetaNetX MNXR94785

65. 2-Dehydro-L-gulonate reductase to gluconate (NADPH)
   2-Dehydro-L-gulonate + H+ + NADPH => D-Gluconate + NADP+  (cytosol)
   Genes: k141_131_4 or k141_73_99
   MetaNetX MNXR94786

66. 2-dehydro-L-gulonate reductase (NADH)
   2-Dehydro-L-gulonate + H+ + NADH => L-Idonate + NAD+  (cytosol)
   Genes: k141_131_4 or k141_73_99
   MetaNetX MNXR94787

67. 2-dehydro-L-gulonate reductase (NADPH)
   2-Dehydro-L-gulonate + H+ + NADPH => L-Idonate + NADP+  (cytosol)
   Genes: k141_131_4 or k141_73_99
   MetaNetX MNXR94788

68. 2,5-diketo-D-gluconate reductase (NADH)
   2,5-diketo-D-gluconate + H+ + NADH => 5-Dehydro-D-gluconate + NAD+  (cytosol)
   Genes: k141_131_4 or k141_73_99
   Rhea 30103, 30104; MetaNetX MNXR97490

69. 2,5-diketo-D-gluconate reductase (NADPH), EC 1.1.1.215
   2,5-diketo-D-gluconate + H+ + NADPH => 5-Dehydro-D-gluconate + NADP+  (cytosol)
   Genes: k141_131_4 or k141_73_99
   Rhea 27634, 27635; KEGG R08879; MetaNetX MNXR97491

70. Deoxyribokinase, EC 2.7.1.15
   ATP + Deoxyribose => 2-Deoxy-D-ribose 5-phosphate + ADP + H+  (cytosol)
   Genes: k141_226_50 or k141_34_28
   KEGG R02750; MetaNetX MNXR97781

71. Deoxyribose-phosphate aldolase, EC 4.1.2.4
   2-Deoxy-D-ribose 5-phosphate => Acetaldehyde + Glyceraldehyde 3-phosphate  (cytosol)
   Genes: k141_226_119 or k141_42_47
   Rhea 12821, 12822; KEGG R01066; MetaNetX MNXR97787

72. Aldehyde dehydrogenase (acetaldehyde, NAD), EC 1.2.1.3, 1.2.1.5
   Acetaldehyde + H2O + NAD+ => Acetate + 2 H+ + NADH  (cytosol)
   Genes: k141_110_39 or k141_110_41 or k141_186_4 or k141_43_98 or k141_89_64
   Rhea 25294, 25295; KEGG R00710; MetaNetX MNXR95749

73. Aldehyde dehydrogenase (acetaldehyde, NADP), EC 1.2.1.-, 1.2.1.4, 1.2.1.5
   Acetaldehyde + H2O + NADP+ => Acetate + 2 H+ + NADPH  (cytosol)
   Genes: k141_110_41 or k141_112_23 or k141_176_34 or k141_186_4 or k141_43_98 or k141_86_33 or k141_89_64
   Rhea 25298, 25299; KEGG R00711; MetaNetX MNXR95750

74. Phosphopentomutase 2 (deoxyribose), EC 5.4.2.7
   2-Deoxy-D-ribose 1-phosphate <=> 2-Deoxy-D-ribose 5-phosphate  (cytosol)
   Genes: k141_140_7
   Rhea 25205, 25206; KEGG R02749; MetaNetX MNXR103116

75. D(-)-tartrate dehydratase, EC 4.2.1.81
   D-tartrate => H2O + Oxaloacetate  (cytosol)
   Genes: k141_57_63
   Rhea 18289, 18290; KEGG R00340; MetaNetX MNXR97802

76. D-xylonate dehydratase
   D-Xylonate <=> 2-dehydro-3-deoxy-D-arabinonate + H2O  (cytosol)
   Genes: k141_226_103 or k141_226_69

77. D-fructose 1-phosphate phosphatase
   D-Fructose 1-phosphate + H2O => D-Fructose + Phosphate  (cytosol)
   Genes: k141_122_12 or k141_157_47 or k141_178_43

78. Beta-fructofuranosidase, EC 3.2.1.26
   H2O + Sucrose 6-phosphate => D-Fructose + D-Glucose 6-phosphate  (cytosol)
   Genes: k141_34_27 or k141_73_33
   KEGG R03921; MetaNetX MNXR99590

79. Fructose-1-phosphate kinase, EC 2.7.1.56
   ATP + D-Fructose 1-phosphate => ADP + D-Fructose 1,6-bisphosphate + H+  (cytosol)
   Genes: k141_6_110
   Rhea 14213, 14214; MetaNetX MNXR99652

80. Fructoselysine Kinase
   ATP + Fructoselysine => ADP + Fructoselysine Phosphate + H+  (cytosol)
   Genes: k141_40_15
   MetaNetX MNXR99655

81. Galactarate dehydratase, EC 4.2.1.42
   D-Galactarate => 5-Dehydro-4-deoxy-D-glucarate + H2O  (cytosol)
   Genes: k141_40_24 or k141_6_114
   Rhea 16005, 16006; KEGG R05608; MetaNetX MNXR99955

82. 5-dehydro-4-deoxyglucarate aldolase, EC 4.1.2.20
   5-Dehydro-4-deoxy-D-glucarate => 2-Hydroxy-3-oxopropanoate + Pyruvate  (cytosol)
   Rhea 27726, 27727; KEGG R02754; MetaNetX MNXR100219

83. Tartronate semialdehyde reductase, EC 1.1.1.60
   2-Hydroxy-3-oxopropanoate + H+ + NADH <=> (R)-Glycerate + NAD+  (cytosol)
   Genes: k141_157_83
   Rhea 18845, 18846; KEGG R01745; MetaNetX MNXR100682

84. L-galactonate oxidoreductase, EC 1.1.1.
   L-Galactonate + NAD+ => H+ + NADH + D-Tagaturonate  (cytosol)
   Genes: k141_210_12
   Rhea 30183, 30184; MetaNetX MNXR99956

85. Glucuronate isomerase (D-galacturonate), EC 5.3.1.12
   D-Galacturonate <=> D-Tagaturonate  (cytosol)
   Genes: k141_226_56 or k141_76_2
   KEGG R01983; MetaNetX MNXR100469

86. Tagaturonate reductase, EC 1.1.1.58
   D-Altronate + NAD+ <=> H+ + NADH + D-Tagaturonate  (cytosol)
   Genes: k141_76_1 or k141_94_4
   Rhea 17813, 17814; KEGG R02555; MetaNetX MNXR104710

87. Galactonate dehydratase, EC 4.2.1.140, 4.2.1.6
   D-Galactonate => 2-Dehydro-3-deoxy-D-galactonate + H2O  (cytosol)
   Genes: k141_122_56
   Rhea 18649, 18650; KEGG R03033; MetaNetX MNXR99957

88. 2-dehydro-3-deoxygalactonokinase, EC 2.7.1.178, 2.7.1.58
   2-Dehydro-3-deoxy-D-galactonate + ATP => 2-Dehydro-3-deoxy-D-galactonate 6-phosphate + ADP + H+  (cytosol)
   Rhea 16525, 16526; KEGG R03387; MetaNetX MNXR97213

89. Aldose-1-epimerase, EC 5.1.3.3
   Beta D-Galactose => D-Galactose  (periplasm)
   Genes: k141_200_2
   Rhea 28675, 28676; MetaNetX MNXR99987

90. A-galactosidase (melibiose), EC 3.2.1.22
   H2O + Melibiose => D-Galactose + D-Glucose  (cytosol)
   Genes: k141_150_47 or k141_158_13 or k141_15_32 or k141_85_17
   MetaNetX MNXR138470

91. Galactokinase, EC 2.7.1.6
   ATP + D-Galactose <=> ADP + Alpha-D-Galactose 1-phosphate + H+  (cytosol)
   Genes: k141_150_30
   Rhea 13553, 13554; KEGG R01092; MetaNetX MNXR99985

92. Galactitol-1-phosphate dehydrogenase, EC 1.1.1.251
   Galactitol 1-phosphate + NAD+ <=> H+ + NADH + D-Tagatose 6-phosphate  (cytosol)
   Genes: k141_109_137 or k141_210_12
   KEGG R05571; MetaNetX MNXR100275

93. Phosphofructokinase, EC 2.7.1.11, 2.7.1.144, 2.7.1.56
   ATP + D-Tagatose 6-phosphate => ADP + H+ + D-Tagatose 1,6-biphosphate  (cytosol)
   Genes: k141_109_129 or k141_116_26 or k141_122_49 or k141_202_38 or k141_6_110
   Rhea 12420, 12421; KEGG R03236; MetaNetX MNXR102509

94. 3-hydroxyadipyl-CoA dehydrogenase (NAD+), EC 1.1.1.157, 1.1.1.35
   (3S)-3-Hydroxyadipyl-CoA + NAD+ <=> H+ + NADH + 3-Oxoadipyl-CoA  (cytosol)
   Genes: k141_222_2
   Rhea 34851, 34852; KEGG R06941; MetaNetX MNXR100555

95. Hydroxypyruvate reductase (NADH), EC 1.1.1.26, 1.1.1.29, 1.1.1.81
   H+ + Hydroxypyruvate + NADH => (R)-Glycerate + NAD+  (cytosol)
   Genes: k141_112_26 or k141_131_4 or k141_202_54 or k141_204_17 or k141_67_10 or k141_6_6 or k141_73_99
   Rhea 17905, 17906; KEGG R01388; MetaNetX MNXR100325

96. Hydroxypyruvate reductase (NADPH), EC 1.1.1.79, 1.1.1.81
   H+ + Hydroxypyruvate + NADPH => (R)-Glycerate + NADP+  (cytosol)
   Genes: k141_131_4 or k141_67_10 or k141_6_6 or k141_73_99
   Rhea 18657, 18658; KEGG R01392; MetaNetX MNXR100336

97. Acetyl-CoA:hexanoate-CoA transferase, EC 2.8.3.8
   Acetyl-CoA + Hexanoate (n-C6:0) => Acetate + Hexanoyl-CoA (n-C6:0CoA)  (cytosol)
   Genes: k141_21_18 or (k141_21_18 and k141_21_19)
   MetaNetX MNXR100751

98. B-galactosidase, EC 3.2.1.108, 3.2.1.23
   H2O + Lactose => D-Galactose + D-Glucose  (cytosol)
   Genes: k141_157_4 or k141_172_1 or k141_73_65
   Rhea 10076, 10077; KEGG R01100, R06114; MetaNetX MNXR101000

99. B-galactosidase, EC 3.2.1.108, 3.2.1.23
   H2O + Lactose => D-Galactose + D-Glucose  (periplasm)
   Genes: k141_73_65 or k141_80_10
   Rhea 10076, 10077; KEGG R01100, R06114; MetaNetX MNXR101000

100. Lyxose isomerase, EC 5.3.1.-
   L-Lyxose => L-Xylulose  (cytosol)
   KEGG R01906; MetaNetX MNXR138561

101. L-xylulokinase, EC 2.7.1.53
   ATP + L-Xylulose => ADP + H+ + L-Xylulose 5-phosphate  (cytosol)
   Genes: k141_109_138 or k141_247_3
   Rhea 18869, 18870; KEGG R01901; MetaNetX MNXR138925

102. Malate decarboxylating oxidoreductase (decarboxylating), EC 1.1.1.83
   D-Malate + NAD+ => CO2 + NADH + Pyruvate  (cytosol)
   Genes: k141_57_36
   Rhea 18365, 18366; KEGG R00215; MetaNetX MNXR101339

103. Mannonate oxidoreductase, EC 1.1.1.57
   D-Mannonate + NAD+ <=> D-Fructuronate + H+ + NADH  (cytosol)
   Genes: k141_15_27 or k141_226_57
   Rhea 15729, 15730; KEGG R02454; MetaNetX MNXR101389

104. Glucuronate isomerase (D-glucuronate), EC 5.3.1.12
   D-Glucuronate <=> D-Fructuronate  (cytosol)
   Genes: k141_226_56 or k141_76_2
   Rhea 13049, 13050; KEGG R01482; MetaNetX MNXR100468

105. 2-O-alpha-mannosyl-6-phosphate-D-glycerate hydrolase, EC 3.2.1.170
   H2O + 2(alpha-D-Mannosyl-6-phosphate)-D-glycerate => (R)-Glycerate + D-Mannose 6-phosphate  (cytosol)
   Genes: k141_85_21
   KEGG R09645; MetaNetX MNXR101397

106. Mannose 6-phosphate phosphatase
   H2O + D-Mannose 6-phosphate => D-Mannose + Phosphate  (cytosol)
   Genes: k141_157_47 or k141_178_43 or k141_39_15 or k141_76_20 or k141_80_11
   Rhea 28554, 28555; MetaNetX MNXR101671

107. Hexokinase (D-mannose:ATP), EC 2.7.1.1, 2.7.1.7
   ATP + D-Mannose => ADP + H+ + D-Mannose 6-phosphate  (cytosol)
   Genes: k141_181_73 or k141_98_8
   Rhea 11028, 11029; KEGG R01326; MetaNetX MNXR95795

108. Phosphomannomutase, EC 5.4.2.8
   D-Mannose 1-phosphate <=> D-Mannose 6-phosphate  (cytosol)
   Genes: k141_202_23 or k141_234_17 or k141_57_42
   Rhea 11140, 11141; KEGG R01818; MetaNetX MNXR101729

109. 2-methylcitrate dehydratase, EC 4.2.1.79
   2-Methylcitrate => Cis-2-Methylaconitate + H2O  (cytosol)
   Rhea 17725, 17726; KEGG R04424; MetaNetX MNXR101413

110. 2-methylisocitrate dehydratase, EC 4.2.1.99
   Cis-2-Methylaconitate + H2O <=> Methylisocitrate  (cytosol)
   Genes: k141_167_61 or k141_57_38
   Rhea 17941, 17942; KEGG R04425; MetaNetX MNXR101580

111. 1-O-Methyl-Beta-D-glucuronidase
   H2O + 1-O-methyl-Beta-D-glucuronate => D-Glucuronate + Methanol  (cytosol)
   Genes: k141_157_4

112. Alcohol dehydrogenase (methanol), EC 1.1.1.244
   Methanol + NAD+ <=> Formaldehyde + H+ + NADH  (cytosol)
   Genes: k141_204_11 or k141_34_20 or k141_40_38
   Rhea 19401, 19402; KEGG R00605; MetaNetX MNXR95708

113. D-mannonate hydrolyase, EC 4.2.1.8
   D-Mannonate => 2-Dehydro-3-deoxy-D-gluconate + H2O  (cytosol)
   Genes: k141_226_58
   Rhea 20097, 20098; KEGG R05606; MetaNetX MNXR138624

114. Maltose trehalose isomerase, EC 5.4.99.16
   Trehalose <=> Maltose  (cytosol)
   Genes: k141_18_28 or k141_35_8
   Rhea 15145, 15146; KEGG R01557, R06218; MetaNetX MNXR101757

115. Amylomaltase (maltotriose), EC 2.4.1.25
   Maltose + Maltotriose => D-Glucose + Maltotetraose  (cytosol)
   Genes: k141_57_29
   MetaNetX MNXR95800

116. Amylomaltase (maltotetraose), EC 2.4.1.25
   Maltose + Maltotetraose => D-Glucose + Maltopentaose  (cytosol)
   Genes: k141_57_29
   MetaNetX MNXR95801

117. Amylomaltase (maltopentaose), EC 2.4.1.25
   Maltose + Maltopentaose => D-Glucose + Maltohexaose  (cytosol)
   Genes: k141_57_29
   MetaNetX MNXR95802

118. Amylomaltase (maltohexaose), EC 2.4.1.25
   Maltose + Maltohexaose => D-Glucose + Maltoheptaose  (cytosol)
   Genes: k141_57_29
   MetaNetX MNXR95803

119. Maltodextrin glucosidase (maltoheptaose), EC 3.2.1.20
   H2O + Maltoheptaose => D-Glucose + Maltohexaose  (cytosol)
   Genes: k141_158_13 or k141_15_32 or k141_18_28
   MetaNetX MNXR101623

120. Maltodextrin glucosidase (maltohexaose), EC 3.2.1.20
   H2O + Maltohexaose => D-Glucose + Maltopentaose  (cytosol)
   Genes: k141_158_13 or k141_15_32 or k141_18_28
   MetaNetX MNXR101622

121. Maltodextrin glucosidase (maltopentaose), EC 3.2.1.20, 3.2.1.74
   H2O + Maltopentaose => D-Glucose + Maltotetraose  (cytosol)
   Genes: k141_158_13 or k141_15_32 or k141_18_28
   MetaNetX MNXR101621

122. Maltodextrin glucosidase (maltotetraose)
   H2O + Maltotetraose => D-Glucose + Maltotriose  (cytosol)
   Genes: k141_144_3 or k141_158_13 or k141_15_32 or k141_18_28
   MetaNetX MNXR101620

123. Maltodextrin glucosidase (maltotriose), EC 3.2.1.20
   H2O + Maltotriose => D-Glucose + Maltose  (cytosol)
   Genes: k141_144_3 or k141_157_179 or k141_158_13 or k141_15_32 or k141_18_28
   MetaNetX MNXR101619

124. Maltodextrin phosphorylase (maltopentaose), EC 2.4.1.1
   Maltopentaose + Phosphate <=> D-Glucose 1-phosphate + Maltotetraose  (cytosol)
   Genes: k141_112_27 or k141_144_4
   Rhea 29647, 29648; MetaNetX MNXR101632

125. Maltodextrin phosphorylase (maltohexaose), EC 2.4.1.1
   Maltohexaose + Phosphate <=> D-Glucose 1-phosphate + Maltopentaose  (cytosol)
   Genes: k141_112_27 or k141_144_4
   Rhea 29683, 29684; MetaNetX MNXR101633

126. Maltodextrin phosphorylase (maltoheptaose), EC 2.4.1.1
   Maltoheptaose + Phosphate <=> D-Glucose 1-phosphate + Maltohexaose  (cytosol)
   Genes: k141_112_27 or k141_144_4
   MetaNetX MNXR101634

127. 2-Oxobutanoate formate lyase, EC 2.3.1.54
   2-Oxobutanoate + CoA => Formate + Propanoyl-CoA  (cytosol)
   Genes: k141_202_51 or k141_34_17 or (k141_110_16 and k141_34_17) or (k141_196_19 and k141_196_20) or (k141_202_49 and k141_202_50) or (k141_34_17 and k141_34_18) or (k141_202_49 and k141_202_50 and k141_202_51)
   Rhea 28054, 28055; KEGG R06987; MetaNetX MNXR102135

128. Phosphate acetyltransferase, EC 2.3.1.222, 2.3.1.8
   Phosphate + Propanoyl-CoA => CoA + Propanoyl phosphate  (cytosol)
   Genes: k141_211_45 or k141_226_22 or k141_3_17
   Rhea 28046, 28047; KEGG R00921; MetaNetX MNXR102416

129. Phosphoglycolate phosphatase, EC 3.1.3.18
   2-Phosphoglycolate + H2O => Glycolate + Phosphate  (cytosol)
   Genes: k141_122_12 or k141_168_16 or k141_209_1 or k141_247_67 or k141_34_87 or k141_38_30
   Rhea 14369, 14370; KEGG R01334; MetaNetX MNXR102543

130. Glycolate oxidase
   Glycolate + Ubiquinone-8 => Glyoxylate + Ubiquinol-8  (cytosol)
   Genes: k141_196_18 or k141_55_16
   MetaNetX MNXR100339

131. Glycolate oxidase
   Glycolate + Menaquinone 8 => Glyoxylate + Menaquinol 8  (cytosol)
   Genes: k141_196_18 or k141_55_16
   MetaNetX MNXR100340

132. Glycolate oxidase
   2-Demethylmenaquinone 8 + Glycolate => 2-Demethylmenaquinol 8 + Glyoxylate  (cytosol)
   Genes: k141_196_18 or k141_55_16
   MetaNetX MNXR100341

133. Propane-1,2-diol:NADP+ 1-oxidoreductase, EC 1.1.1
   H+ + D-Lactaldehyde + NADPH => (R)-Propane-1,2-diol + NADP+  (cytosol)
   Genes: k141_209_8 or k141_79_36
   MetaNetX MNXR103108

134. Phosphopentomutase, EC 5.4.2.2, 5.4.2.7
   Alpha-D-Ribose 1-phosphate <=> Alpha-D-Ribose 5-phosphate  (cytosol)
   Genes: k141_140_7 or k141_202_23 or k141_57_42
   MetaNetX MNXR103115

135. Ribose 5-phosphate phosphatase
   H2O + Alpha-D-Ribose 5-phosphate => Phosphate + D-Ribose  (cytosol)
   Genes: k141_122_12 or k141_157_47 or k141_178_43 or k141_34_87 or k141_39_15 or k141_80_11
   MetaNetX MNXR103410

136. Ribokinase, EC 2.7.1.15
   ATP + D-Ribose => ADP + H+ + Alpha-D-Ribose 5-phosphate  (cytosol)
   Genes: k141_226_50 or k141_34_28
   MetaNetX MNXR103431

137. Ribulose-5-Phosphate Phosphatase
   H2O + D-Ribulose 5-phosphate => Phosphate + D-Ribulose  (cytosol)
   Genes: k141_122_12

138. Sucrose hydrolyzing enzyme, EC 2.4.1.10, 2.4.1.4, 2.4.1.9, 3.2.1.10, 3.2.1.20, 3.2.1.26, 3.2.1.48
   H2O + Sucrose => D-Fructose + D-Glucose  (cytosol)
   Genes: k141_122_94 or k141_18_28 or k141_34_27 or k141_73_33 or k141_98_9
   KEGG R00801, R06087; MetaNetX MNXR104638

139. L(+)-tartrate dehydratase, EC 4.2.1.32
   L-tartrate => H2O + Oxaloacetate  (cytosol)
   Genes: k141_57_62 or k141_57_63
   Rhea 15413, 15414; KEGG R00339; MetaNetX MNXR104718

140. Trehalose-6-phosphate hydrolase, EC 3.2.1.122, 3.2.1.93
   H2O + Alpha,alpha'-Trehalose 6-phosphate => D-Glucose 6-phosphate + D-Glucose  (cytosol)
   Genes: k141_18_28 or k141_35_8
   Rhea 23008, 23009; KEGG R00837, R06113; MetaNetX MNXR104925

141. UDP-N-acetyl-D-glucosamine pyrophosphohydrolase (periplasm), EC 3.6.1.45
   H2O + UDP-N-acetyl-D-glucosamine => N-Acetyl-D-glucosamine 1-phosphate + 2 H+ + UMP  (periplasm)
   Genes: k141_199_36
   MetaNetX MNXR105020

142. N-acetyl-D-glucosamine 1-phosphatase (periplasm), EC 3.1.3.10
   N-Acetyl-D-glucosamine 1-phosphate + H2O => N-Acetyl-D-glucosamine + Phosphate  (periplasm)
   MetaNetX MNXR95245

143. UDPglucose 4-epimerase, EC 5.1.3.2
   UDPglucose <=> UDPgalactose  (cytosol)
   Genes: k141_115_11 or k141_150_29 or k141_181_16 or k141_55_22
   Rhea 22168, 22169; KEGG R00291; MetaNetX MNXR143428

144. Acyl-CoA dehydrogenase (pentanoyl-CoA)
   FAD + Pentanoyl-CoA <=> FADH2 + Pent-2-enoyl-CoA  (cytosol)
   Genes: k141_124_18 or k141_131_1 or k141_196_26 or k141_55_17
   Rhea 43456, 43457; MetaNetX MNXR105196

145. Xylose isomerase, EC 5.3.1.5
   D-Xylose <=> D-Xylulose  (cytosol)
   Genes: k141_247_4
   Rhea 22816, 22817; KEGG R01432; MetaNetX MNXR105253

146. Xylulokinase, EC 2.7.1.17
   ATP + D-Xylulose => ADP + H+ + D-Xylulose 5-phosphate  (cytosol)
   Genes: k141_109_138 or k141_150_2 or k141_247_3
   Rhea 10964, 10965; KEGG R01639; MetaNetX MNXR105255

Genes: k141_75_24, k141_86_33, k141_226_104, k141_73_99, k141_131_4, k141_100_2, k141_216_14, k141_0_23, k141_110_12, k141_203_38, k141_226_8, k141_209_11, k141_21_18, k141_21_19, k141_6_35, k141_181_74, k141_204_11, k141_34_20, k141_40_38, k141_110_41, k141_196_11, k141_40_11, k141_43_98, k141_113_2, k141_89_61, k141_186_4, k141_89_64, k141_110_39, k141_112_23, k141_176_34, k141_122_12, k141_6_8, k141_6_114, k141_57_29, k141_122_6, k141_181_71, k141_181_90, k141_34_79, k141_200_10, k141_181_2, k141_21_29, k141_122_91, k141_158_4, k141_167_24, k141_167_66, k141_17_45, k141_17_48, k141_199_19, k141_20_6, k141_20_7, k141_39_68, k141_48_16, k141_80_39, k141_85_5, k141_11_29, k141_192_54, k141_226_9, k141_241_4, k141_40_25, k141_130_62, k141_34_12, k141_57_56, k141_130_63, k141_130_64, k141_172_14, k141_34_14, k141_109_136, k141_132_14, k141_209_8, k141_226_50, k141_34_28, k141_226_119, k141_42_47, k141_57_63, k141_226_103, k141_226_69, k141_157_47, k141_178_43, k141_39_15, k141_43_23, k141_80_11, k141_200_12, k141_82_4, k141_34_27, k141_73_33, k141_6_110, k141_181_82, k141_40_15, k141_211_17, k141_34_87, k141_181_76, k141_40_24, k141_210_12, k141_122_56, k141_150_30, k141_200_2, k141_150_47, k141_158_13, k141_15_32, k141_85_17, k141_76_20, k141_109_137, k141_39_50, k141_196_18, k141_55_16, k141_109_138, k141_75_22, k141_247_3, k141_204_73, k141_226_56, k141_76_2, k141_222_2, k141_181_73, k141_98_8, k141_176_42, k141_73_34, k141_112_26, k141_202_54, k141_204_17, k141_67_10, k141_6_6, k141_157_4, k141_172_1, k141_73_65, k141_80_10, k141_40_23, k141_57_17, k141_57_36, k141_196_22, k141_202_36, k141_41_14, k141_45_10, k141_85_23, k141_15_27, k141_226_57, k141_85_21, k141_196_26, k141_91_3, k141_167_61, k141_57_38, k141_144_3, k141_157_179, k141_18_28, k141_112_27, k141_144_4, k141_226_58, k141_35_8, k141_202_51, k141_34_17, k141_110_16, k141_196_19, k141_196_20, k141_202_49, k141_202_50, k141_34_18, k141_130_21, k141_109_129, k141_116_26, k141_122_49, k141_202_38, k141_168_16, k141_209_1, k141_247_67, k141_38_30, k141_199_46, k141_202_23, k141_57_42, k141_234_17, k141_211_46, k141_79_36, k141_140_7, k141_211_45, k141_226_22, k141_3_17, k141_150_2, k141_211_34, k141_222_17, k141_122_94, k141_98_9, k141_76_1, k141_94_4, k141_57_62, k141_109_130, k141_157_83, k141_199_36, k141_115_11, k141_150_29, k141_181_16, k141_55_22, k141_124_18, k141_131_1, k141_55_17, k141_247_4

Subsystem: Alternate Carbon Metabolism